reduced_model_S4 (LewisLabUCSD/iCHO3K): TRANSPORT, PEROXISOMAL
Organism: an organism or community that the file does not name
57 reactions and 25 genes.

1. acetoacetate intracellular transport unknown mechanism (ACACtx)
   acetoacetate [cytosol] <=> acetoacetate [peroxisome]

2. acetaldehyde peroxisomal diffusion (ACALDtx)
   acetaldehyde [peroxisome] <=> acetaldehyde [cytosol]

3. intracellular transport (peroxisome) (ADHAPtx)
   Dihydroxyacetone phosphate acyl ester [cytosol] <=> Dihydroxyacetone phosphate acyl ester [peroxisome]

4. ADP transporter, peroxisomal (ADPtx)
   adp c10h12n5o10p2 [cytosol] <=> adp c10h12n5o10p2 [peroxisome]
   Genes: Slc25a17

5. AKG transporter, peroxisome (AKGtp)
   2-oxoglutarate [cytosol] <=> 2-oxoglutarate [peroxisome]

6. Active transport (r1148)
   2-oxoglutarate [cytosol] + isocitrate [peroxisome] <=> isocitrate [cytosol] + 2-oxoglutarate [peroxisome]

7. AMP transporter, peroxisome (AMPtp)
   amp c10h12n5o7p [cytosol] <=> amp c10h12n5o7p [peroxisome]
   Genes: Slc25a17

8. D-aspartate transport, peroxisomal (ASPDxt)
   d-aspartate(1-) [peroxisome] <=> d-aspartate(1-) [cytosol]

9. coenzyme A transport, peroxisomal (COAtp)
   CoA [cytosol] <=> CoA [peroxisome]
   Genes: Slc25a17

10. EDRxns038
   (5z,9e,14z)-(8xi,11r,12s)-11,12-epoxy-8-hydroxyicosa-5,9,14-trienoate [peroxisome] <=> (5z,9e,14z)-(8xi,11r,12s)-11,12-epoxy-8-hydroxyicosa-5,9,14-trienoate [extracellular space]
   Genes: Slc27a1

11. fatty acid intracellular transport (EICOSTETCOAtcx)
   atp c10h12n5o13p3 [cytosol] + h2o [cytosol] + eicosatetranoyl coenzyme a [cytosol] => H+ [cytosol] + phosphate [cytosol] + adp c10h12n5o10p2 [cytosol] + eicosatetranoyl-coa; (8z,11z,14z,17z)-eicosatetraenoyl-coa [peroxisome]
   Genes: Abcd1 and Abcd2

12. ethanol reversible peroxisomal transport (ETOHtx)
   ethanol [cytosol] <=> ethanol [peroxisome]

13. FADH2 transporter, peroxisomal (FADH2tx)
   FADH2 [cytosol] <=> FADH2 [peroxisome]

14. FAD transporter, peroxisomal (FADtx)
   FAD [cytosol] <=> FAD [peroxisome]
   Genes: Slc25a17

15. formyl coa transport (FORMCOAtx)
   formyl-coa(4-) [peroxisome] <=> formyl-coa(4-) [cytosol]

16. lipid, flip-flop intracellular transport (FRDPtr)
   farnesyl diphosphate [peroxisome] <=> farnesyl diphosphate [endoplasmic reticulum]

17. fatty acid intracellular transport (HEXCCOAtx)
   hexacosanoyl coa n c260coa c47h82n7o17p3s [cytosol] <=> hexacosanoyl coa n c260coa c47h82n7o17p3s [peroxisome]

18. 7Alpha-Hydroxycholest-4-En-3-One 12Alpha-Hydroxylase (HMR_1629)
   (25r)-3alpha,7alpha,12alpha-trihydroxy-5beta-cholestan-26-oyl coenzyme a [cytosol] <=> 3alpha,7alpha,12alpha-trihydroxy-5beta-cholestanoyl-coa [peroxisome]
   Genes: LOC100770995

19. HMR_3017
   atp c10h12n5o13p3 [cytosol] + h2o [cytosol] + 13z-eicosenoyl coenzyme a [cytosol] => H+ [cytosol] + phosphate [cytosol] + adp c10h12n5o10p2 [cytosol] + 13z-eicosenoyl coenzyme a [peroxisome]
   Genes: Idh3g or Pdzd4 or Abcd1 or Slc6a8 or Pnck or Dusp9 or Ssr4 or Srpk3 or Bcap31 or Plxnb3 or L1cam

20. HMR 3023 (HMR_3023)
   17z-hexacosenoyl coenzyme a [cytosol] => 17z-hexacosenoyl coenzyme a [peroxisome]
   Genes: Abcd1

21. hypoxanthine diffusion in peroxisome (HXANtx)
   hypoxanthine [cytosol] => hypoxanthine [peroxisome]

22. Transport reaction for malate (MAL_Ltx)
   (s)-malate(2-) [peroxisome] <=> (s)-malate(2-) [cytosol]

23. NADH transporter, peroxisome (NADHtpu)
   NADH [cytosol] <=> NADH [peroxisome]
   Genes: Slc25a17

24. transport of NAD into peroxisome (NADtx)
   NAD+ [peroxisome] <=> NAD+ [cytosol]

25. sodium transport via diffusion (peroxisome) (NAtx)
   sodium [cytosol] <=> sodium [peroxisome]
   Genes: Pxmp2 or Pex11a or LOC100771214

26. ammonia peroxisomal transport (NH4tp)
   ammonium [cytosol] <=> ammonium [peroxisome]
   Genes: Pxmp2 or Pex11a or LOC100771214

27. superoxide anion transport via diffusion (peroxisome) (O2Stx)
   superoxide anion [cytosol] <=> superoxide anion [peroxisome]

28. fatty acid intracellular transport (ODECOAtcx)
   atp c10h12n5o13p3 [cytosol] + h2o [cytosol] + 9-octadecenoyl-coa; cis-9-octadecenoyl-coa [cytosol] <=> H+ [cytosol] + phosphate [cytosol] + adp c10h12n5o10p2 [cytosol] + 9-octadecenoyl coenzyme a [peroxisome]

29. Phosphate transporter, peroxisome (PItx)
   phosphate [cytosol] <=> phosphate [peroxisome]

30. pristcoa peroxisomal transport (PRISTCOAtx)
   pristanoyl-coa; 2,6,10,14-tetramethylpentadecanoyl-coa [peroxisome] <=> pristanoyl-coa; 2,6,10,14-tetramethylpentadecanoyl-coa [cytosol]

31. Sterol carrier protein 2 (SCP21x)
   phytanoyl-coa(4-) [cytosol] <=> phytanoyl-coa(4-) [peroxisome]
   Genes: Scp2

32. Sterol carrier protein 2 (SCP22x)
   4,8 dimethylnonanoyl-coa [cytosol] <=> 4,8 dimethylnonanoyl-coa [peroxisome]
   Genes: Scp2

33. succinate transporter, peroxisome (SUCCtp)
   succinate [cytosol] <=> succinate [peroxisome]

34. SameRxns133
   chloride [peroxisome] <=> chloride [extracellular space]

35. fatty acid intracellular transport (TETHEX3COAtx)
   tetracosahexaenoyl coenzyme a [cytosol] <=> tetracosahexaenoyl coenzyme a [peroxisome]

36. fatty acid intracellular transport (TETPENT3COAtx)
   tetracosapentaenoyl coenzyme a, n-3 [cytosol] <=> tetracosapentaenoyl coenzyme a, n-3 [peroxisome]

37. fatty acid intracellular transport (TETPENT6COAtx)
   tetracosapentaenoyl coenzyme a, n-6 [cytosol] <=> tetracosapentaenoyl coenzyme a, n-6 [peroxisome]

38. fatty acid intracellular transport (TETTET6COAtx)
   tetracosatetraenoyl coenzyme a [cytosol] <=> tetracosatetraenoyl coenzyme a [peroxisome]

39. urate export from peroxisome (URATEtx)
   urate c5h4n4o3 [peroxisome] => urate c5h4n4o3 [cytosol]

40. Neurotransmitter:Sodium Symporter (NSS) TCDB:2.A.22.3.3 (r0934)
   taurine c2h7no3s [cytosol] => taurine c2h7no3s [peroxisome]
   Genes: Slc6a6

41. MCT 1 Transport reaction (r0954)
   (r)-mevalonate; 3,5-dihydroxy-3-methylvaleric acid [cytosol] <=> (r)-mevalonate; 3,5-dihydroxy-3-methylvaleric acid [peroxisome]
   Genes: Slc16a1

42. ATP-binding Cassette (ABC) TCDB:3.A.1.203.3 (r2497)
   atp c10h12n5o13p3 [cytosol] + h2o [cytosol] + arachidonic acid [cytosol] => H+ [cytosol] + phosphate [cytosol] + adp c10h12n5o10p2 [cytosol] + arachidonic acid [peroxisome]
   Genes: Abca1

43. ATP-binding Cassette (ABC) TCDB:3.A.1.203.3 (r2502)
   atp c10h12n5o13p3 [cytosol] + h2o [cytosol] + linoleic coenzyme a [cytosol] => H+ [cytosol] + phosphate [cytosol] + adp c10h12n5o10p2 [cytosol] + linoleic coenzyme a [peroxisome]
   Genes: Abcd1

44. Major Facilitator(MFS) TCDB:2.A.1.13.1 (r2516)
   H+ [peroxisome] + (s)-lactate [peroxisome] <=> H+ [cytosol] + (s)-lactate [cytosol]
   Genes: Slc16a1

45. ATP-binding Cassette (ABC) TCDB:3.A.1.203.1 (r2517)
   atp c10h12n5o13p3 [cytosol] + h2o [cytosol] + 3alpha,7alpha,12alpha-trihydroxy-5beta-cholestanoate [cytosol] => H+ [cytosol] + phosphate [cytosol] + adp c10h12n5o10p2 [cytosol] + 3alpha,7alpha,12alpha-trihydroxy-5beta-cholestanoate [peroxisome]
   Genes: Abcd3

46. ATP-binding Cassette (ABC) TCDB:3.A.1.203.1 (r2518)
   atp c10h12n5o13p3 [cytosol] + h2o [cytosol] + 3alpha,7alpha-dihydroxy-5beta-cholestanate [cytosol] => H+ [cytosol] + phosphate [cytosol] + adp c10h12n5o10p2 [cytosol] + 3alpha,7alpha-dihydroxy-5beta-cholestanate [peroxisome]
   Genes: Abcd3

47. Transport of 25(r)tetrahca coenzyme a, peroxisomal (25THCACOAtx)
   25(r)tetrahca coenzyme a [cytosol] <=> 25(r)tetrahca coenzyme a [peroxisome]

48. Transport of 3,7,24thca coenzyme a, peroxisomal (3724THCOAtx)
   3,7,24thca coenzyme a [cytosol] <=> 3,7,24thca coenzyme a [peroxisome]

49. HMR_7596
   o-alkylglycerone phosphate(2-) [cytosol] <=> o-alkylglycerone phosphate(2-) [peroxisome]

50. HMR_2575
   5,8,11,14,17-eicosapentenoic acid [cytosol] <=> 5,8,11,14,17-eicosapentenoic acid [peroxisome]

51. Transport of Bytyrylcarnitine from Peroxisomes (C4tcx)
   butyryl carnitine [peroxisome] <=> butyryl carnitine [cytosol]
   Genes: Slc25a20

52. Esterification of Butyrylcoa to Butyrylcarnitine for Transport (C4x)
   butanoyl-coa + l-carnitine <=> CoA + butyryl carnitine  (peroxisome)
   Genes: Crot

53. Esterification of Of Hexanoylcoa for Transport into Cytosol (C6COAt)
   l-carnitine + hexanoyl-coa (n-c6:0coa) <=> CoA + hexanoyl carnitine  (peroxisome)
   Genes: Crot

54. Transport of Hexanoylcarnitine into Cytosol (C6CRNtcx)
   hexanoyl carnitine [peroxisome] <=> hexanoyl carnitine [cytosol]
   Genes: Slc25a20

55. carnitine-propcarnitine carrier, peroxisomal (CRNCAR3tp)
   l-carnitine [cytosol] + propionyl-carnitine [peroxisome] => l-carnitine [peroxisome] + propionyl-carnitine [cytosol]

56. carnitine/acyl carnitine translocase, peroxisome (r1006)
   l-carnitine [peroxisome] + Malonylcarnitine [cytosol] => l-carnitine [cytosol] + Malonylcarnitine [peroxisome]

57. carnitine/acyl carnitine translocase, peroxisome (r0997)
   l-carnitine [cytosol] + octanoyl carnitine [peroxisome] => l-carnitine [peroxisome] + octanoyl carnitine [cytosol]
   Genes: Crot

Genes: Slc25a17, Slc25a20, Crot, Slc27a1, Abcd1, Abcd2, LOC100770995, Idh3g, Pdzd4, Slc6a8, Pnck, Dusp9, Ssr4, Srpk3, Bcap31, Plxnb3, L1cam, Pxmp2, Pex11a, LOC100771214, Scp2, Slc6a6, Slc16a1, Abca1, Abcd3